KBase model GCF_000013745.1: Inorganic Ion Transport and Metabolism
Organism: Rhodopseudomonas palustris BisB18
9 reactions and 24 genes.
The model file names no subsystems; reactions are grouped by the subsystem or pathway that their identifiers have in BiGG, VMH, KEGG or MetaCyc, so a group may be only a fragment of its pathway.

reaction | equation | compartment | EC | gene rule | PMID
nitrite transport in via proton symport, reversible | H+ [extracellular space] + Nitrite [extracellular space] <=> H+ [cytosol] + Nitrite [cytosol] | several | - | RPC_RS23215 and RPC_RS13605 and RPC_RS13615 | -
Cadmium-translocating P-type ATPase | H2O [cytosol] + ATP [cytosol] + Cd2+ [cytosol] => ADP [cytosol] + Phosphate [cytosol] + H+ [cytosol] + Cd2+ [extracellular space] | several | 3.6.3.3, 3.6.3.46, 3.A.3.-.- | RPC_RS19130 and RPC_RS18140 | -
phosphate-transporting ATPase | H2O [cytosol] + ATP [cytosol] + Phosphate [extracellular space] <=> ADP [cytosol] + 2 Phosphate [cytosol] + H+ [cytosol] | several | 3.6.3.27, 3.A.1.7.-, 7.3.2.1 | RPC_RS24710 and RPC_RS24700 and RPC_RS24705 and RPC_RS24715 and RPC_RS15025 and RPC_RS11690 | -
zinc transport via ABC system | H2O [cytosol] + ATP [cytosol] + Zn2+ [extracellular space] => ADP [cytosol] + Phosphate [cytosol] + Zn2+ [cytosol] + H+ [cytosol] | several | 3.A.1.15.-, 7.2.2.s | RPC_RS24225 and RPC_RS24220 and RPC_RS24215 | -
K(+)-importing ATPase | H2O [cytosol] + ATP [cytosol] + K+ [extracellular space] => ADP [cytosol] + Phosphate [cytosol] + H+ [cytosol] + K+ [cytosol] | several | 3.6.3.10, 3.6.3.12, 7.2.2.d | RPC_RS22805 or RPC_RS22810 or RPC_RS22800 | -
sulfate-transporting ATPase | H2O [cytosol] + ATP [cytosol] + Sulfate [extracellular space] => ADP [cytosol] + Phosphate [cytosol] + Sulfate [cytosol] + H+ [cytosol] | several | 3.6.3.25 | RPC_RS20050 and RPC_RS20095 and RPC_RS20040 and RPC_RS20045 and RPC_RS20090 and RPC_RS20100 and RPC_RS20035 | -
ATP phosphohydrolase (ferric-ion-transporting) | H2O [cytosol] + ATP [cytosol] + fe3 [extracellular space] => ADP [cytosol] + Phosphate [cytosol] + H+ [cytosol] + fe3 [cytosol] | several | 3.6.3.30, 7.2.2.e | - | -
Mercury (Hg+2) ABC transporter | H2O [cytosol] + ATP [cytosol] + Hg2+ [cytosol] => ADP [cytosol] + Phosphate [cytosol] + H+ [cytosol] + Hg2+ [extracellular space] | several | - | RPC_RS19130 and RPC_RS18140 | -
thiosulfate transport via ABC system | H2O [cytosol] + ATP [cytosol] + H2S2O3 [extracellular space] => ADP [cytosol] + Phosphate [cytosol] + H+ [cytosol] + H2S2O3 [cytosol] | several | 3.6.3.25, 7.3.2.d | (RPC_RS20090 and RPC_RS20050) or RPC_RS20035 | -

Genes: RPC_RS23215, RPC_RS13605, RPC_RS13615, RPC_RS19130, RPC_RS18140, RPC_RS24710, RPC_RS24700, RPC_RS24705, RPC_RS24715, RPC_RS15025, RPC_RS11690, RPC_RS24225, RPC_RS24220, RPC_RS24215, RPC_RS22805, RPC_RS22810, RPC_RS22800, RPC_RS20050, RPC_RS20095, RPC_RS20040, RPC_RS20045, RPC_RS20090, RPC_RS20100, RPC_RS20035